Lightreactions in an organism or community that the file does not name (part 3 of 52)
Subsystem of Model Exported from COBRA Toolbox (emilpaulitz/PCM), a genome-scale metabolic model of an organism or community that the file does not name. It holds 1629 reactions and 110 genes.

- Adenosine 5-diphosphate [chloroplast] + Orthophosphate [chloroplast] + 4 H+, proton [thylakoidLumen] + 0.0328775 prot_G01576 [chloroplast] + 0.0162728 prot_G01655 [chloroplast] + 0.00481268 prot_G01697 [chloroplast] + 0.00463818 prot_G01715 [chloroplast] + 0.032 prot_G01736 [chloroplast] + 0.0149979 prot_P56759 [chloroplast] -> H2O, water [chloroplast] + Adenosine 5-triphosphate [chloroplast] + 3 H+, proton [chloroplast]. ATPase (EC 3.6.3.14), encoded by ATSah_0_CG10280 and ATSah_0_CG10390 and ATSah_0_CG10520 and ATSah_0_CG10730 and ATSah_0_CG11400 and AtCg00130.
- H2O, water [chloroplast] + Adenosine 5-triphosphate [chloroplast] + 3 H+, proton [chloroplast] + 0.0328775 prot_G01576 [chloroplast] + 0.0162728 prot_G01655 [chloroplast] + 0.00481268 prot_G01697 [chloroplast] + 0.00463818 prot_G01715 [chloroplast] + 0.032 prot_G01736 [chloroplast] + 0.0149979 prot_P56759 [chloroplast] -> Adenosine 5-diphosphate [chloroplast] + Orthophosphate [chloroplast] + 4 H+, proton [thylakoidLumen]. ATPase (reversible) (EC 3.6.3.14), encoded by ATSah_0_CG10280 and ATSah_0_CG10390 and ATSah_0_CG10520 and ATSah_0_CG10730 and ATSah_0_CG11400 and AtCg00130.
- Adenosine 5-diphosphate [chloroplast] + Orthophosphate [chloroplast] + 4 H+, proton [thylakoidLumen] + 0.0328775 prot_G01576 [chloroplast] + 0.032 prot_G01667 [chloroplast] + 0.00481268 prot_G01697 [chloroplast] + 0.00463818 prot_G01715 [chloroplast] + 0.0162728 prot_G01735 [chloroplast] + 0.0149979 prot_P56759 [chloroplast] -> H2O, water [chloroplast] + Adenosine 5-triphosphate [chloroplast] + 3 H+, proton [chloroplast]. ATPase (EC 3.6.3.14), encoded by ATSah_0_CG10280 and ATSah_0_CG10390 and ATSah_0_CG10440 and ATSah_0_CG10810 and ATSah_0_CG11400 and AtCg00130.
- H2O, water [chloroplast] + Adenosine 5-triphosphate [chloroplast] + 3 H+, proton [chloroplast] + 0.0328775 prot_G01576 [chloroplast] + 0.032 prot_G01667 [chloroplast] + 0.00481268 prot_G01697 [chloroplast] + 0.00463818 prot_G01715 [chloroplast] + 0.0162728 prot_G01735 [chloroplast] + 0.0149979 prot_P56759 [chloroplast] -> Adenosine 5-diphosphate [chloroplast] + Orthophosphate [chloroplast] + 4 H+, proton [thylakoidLumen]. ATPase (reversible) (EC 3.6.3.14), encoded by ATSah_0_CG10280 and ATSah_0_CG10390 and ATSah_0_CG10440 and ATSah_0_CG10810 and ATSah_0_CG11400 and AtCg00130.
- Adenosine 5-diphosphate [chloroplast] + Orthophosphate [chloroplast] + 4 H+, proton [thylakoidLumen] + 0.0328775 prot_G01636 [chloroplast] + 0.032 prot_G01667 [chloroplast] + 0.00463818 prot_G01715 [chloroplast] + 0.00481268 prot_G01720 [chloroplast] + 0.0162728 prot_G01735 [chloroplast] + 0.0149979 prot_P56759 [chloroplast] -> H2O, water [chloroplast] + Adenosine 5-triphosphate [chloroplast] + 3 H+, proton [chloroplast]. ATPase (EC 3.6.3.14), encoded by ATSah_0_CG10440 and ATSah_0_CG10720 and ATSah_0_CG10810 and ATSah_0_CG11400 and ATSah_0_CG11410 and AtCg00130.
- H2O, water [chloroplast] + Adenosine 5-triphosphate [chloroplast] + 3 H+, proton [chloroplast] + 0.0328775 prot_G01636 [chloroplast] + 0.032 prot_G01667 [chloroplast] + 0.00463818 prot_G01715 [chloroplast] + 0.00481268 prot_G01720 [chloroplast] + 0.0162728 prot_G01735 [chloroplast] + 0.0149979 prot_P56759 [chloroplast] -> Adenosine 5-diphosphate [chloroplast] + Orthophosphate [chloroplast] + 4 H+, proton [thylakoidLumen]. ATPase (reversible) (EC 3.6.3.14), encoded by ATSah_0_CG10440 and ATSah_0_CG10720 and ATSah_0_CG10810 and ATSah_0_CG11400 and ATSah_0_CG11410 and AtCg00130.
- Adenosine 5-diphosphate [chloroplast] + Orthophosphate [chloroplast] + 4 H+, proton [thylakoidLumen] + 0.0328775 prot_G01576 [chloroplast] + 0.0162728 prot_G01708 [chloroplast] + 0.00463818 prot_G01715 [chloroplast] + 0.00481268 prot_G01720 [chloroplast] + 0.032 prot_G01736 [chloroplast] + 0.0149979 prot_P56759 [chloroplast] -> H2O, water [chloroplast] + Adenosine 5-triphosphate [chloroplast] + 3 H+, proton [chloroplast]. ATPase (EC 3.6.3.14), encoded by ATSah_0_CG10060 and ATSah_0_CG10390 and ATSah_0_CG10720 and ATSah_0_CG10730 and ATSah_0_CG11400 and AtCg00130.
- H2O, water [chloroplast] + Adenosine 5-triphosphate [chloroplast] + 3 H+, proton [chloroplast] + 0.0328775 prot_G01576 [chloroplast] + 0.0162728 prot_G01708 [chloroplast] + 0.00463818 prot_G01715 [chloroplast] + 0.00481268 prot_G01720 [chloroplast] + 0.032 prot_G01736 [chloroplast] + 0.0149979 prot_P56759 [chloroplast] -> Adenosine 5-diphosphate [chloroplast] + Orthophosphate [chloroplast] + 4 H+, proton [thylakoidLumen]. ATPase (reversible) (EC 3.6.3.14), encoded by ATSah_0_CG10060 and ATSah_0_CG10390 and ATSah_0_CG10720 and ATSah_0_CG10730 and ATSah_0_CG11400 and AtCg00130.
- Adenosine 5-diphosphate [chloroplast] + Orthophosphate [chloroplast] + 4 H+, proton [thylakoidLumen] + 0.0328775 prot_G01660 [chloroplast] + 0.00463818 prot_G01715 [chloroplast] + 0.00481268 prot_G01720 [chloroplast] + 0.0162728 prot_G01727 [chloroplast] + 0.032 prot_G01736 [chloroplast] + 0.0149979 prot_P56759 [chloroplast] -> H2O, water [chloroplast] + Adenosine 5-triphosphate [chloroplast] + 3 H+, proton [chloroplast]. ATPase (EC 3.6.3.14), encoded by ATSah_0_CG10050 and ATSah_0_CG10400 and ATSah_0_CG10720 and ATSah_0_CG10730 and ATSah_0_CG11400 and AtCg00130.
- H2O, water [chloroplast] + Adenosine 5-triphosphate [chloroplast] + 3 H+, proton [chloroplast] + 0.0328775 prot_G01660 [chloroplast] + 0.00463818 prot_G01715 [chloroplast] + 0.00481268 prot_G01720 [chloroplast] + 0.0162728 prot_G01727 [chloroplast] + 0.032 prot_G01736 [chloroplast] + 0.0149979 prot_P56759 [chloroplast] -> Adenosine 5-diphosphate [chloroplast] + Orthophosphate [chloroplast] + 4 H+, proton [thylakoidLumen]. ATPase (reversible) (EC 3.6.3.14), encoded by ATSah_0_CG10050 and ATSah_0_CG10400 and ATSah_0_CG10720 and ATSah_0_CG10730 and ATSah_0_CG11400 and AtCg00130.
- Adenosine 5-diphosphate [chloroplast] + Orthophosphate [chloroplast] + 4 H+, proton [thylakoidLumen] + 0.0328775 prot_G01576 [chloroplast] + 0.00481268 prot_G01586 [chloroplast] + 0.0320114 prot_G01710 [chloroplast] + 0.00463818 prot_G01715 [chloroplast] + 0.0162728 prot_G01727 [chloroplast] + 0.0149979 prot_P56759 [chloroplast] -> H2O, water [chloroplast] + Adenosine 5-triphosphate [chloroplast] + 3 H+, proton [chloroplast]. ATPase (EC 3.6.3.14), encoded by ATSah_0_CG10290 and ATSah_0_CG10390 and ATSah_0_CG10400 and ATSah_0_CG10800 and ATSah_0_CG11400 and AtCg00130.
- H2O, water [chloroplast] + Adenosine 5-triphosphate [chloroplast] + 3 H+, proton [chloroplast] + 0.0328775 prot_G01576 [chloroplast] + 0.00481268 prot_G01586 [chloroplast] + 0.0320114 prot_G01710 [chloroplast] + 0.00463818 prot_G01715 [chloroplast] + 0.0162728 prot_G01727 [chloroplast] + 0.0149979 prot_P56759 [chloroplast] -> Adenosine 5-diphosphate [chloroplast] + Orthophosphate [chloroplast] + 4 H+, proton [thylakoidLumen]. ATPase (reversible) (EC 3.6.3.14), encoded by ATSah_0_CG10290 and ATSah_0_CG10390 and ATSah_0_CG10400 and ATSah_0_CG10800 and ATSah_0_CG11400 and AtCg00130.
- Adenosine 5-diphosphate [chloroplast] + Orthophosphate [chloroplast] + 4 H+, proton [thylakoidLumen] + 0.0162728 prot_G01655 [chloroplast] + 0.0328775 prot_G01682 [chloroplast] + 0.0320114 prot_G01710 [chloroplast] + 0.00463818 prot_G01715 [chloroplast] + 0.00481268 prot_G01720 [chloroplast] + 0.0149979 prot_P56759 [chloroplast] -> H2O, water [chloroplast] + Adenosine 5-triphosphate [chloroplast] + 3 H+, proton [chloroplast]. ATPase (EC 3.6.3.14), encoded by ATSah_0_CG10290 and ATSah_0_CG10350 and ATSah_0_CG10520 and ATSah_0_CG10720 and ATSah_0_CG11400 and AtCg00130.
- H2O, water [chloroplast] + Adenosine 5-triphosphate [chloroplast] + 3 H+, proton [chloroplast] + 0.0162728 prot_G01655 [chloroplast] + 0.0328775 prot_G01682 [chloroplast] + 0.0320114 prot_G01710 [chloroplast] + 0.00463818 prot_G01715 [chloroplast] + 0.00481268 prot_G01720 [chloroplast] + 0.0149979 prot_P56759 [chloroplast] -> Adenosine 5-diphosphate [chloroplast] + Orthophosphate [chloroplast] + 4 H+, proton [thylakoidLumen]. ATPase (reversible) (EC 3.6.3.14), encoded by ATSah_0_CG10290 and ATSah_0_CG10350 and ATSah_0_CG10520 and ATSah_0_CG10720 and ATSah_0_CG11400 and AtCg00130.
- Adenosine 5-diphosphate [chloroplast] + Orthophosphate [chloroplast] + 4 H+, proton [thylakoidLumen] + 0.00481268 prot_G01586 [chloroplast] + 0.0328775 prot_G01682 [chloroplast] + 0.0320114 prot_G01710 [chloroplast] + 0.00463818 prot_G01715 [chloroplast] + 0.0162728 prot_G01735 [chloroplast] + 0.0149979 prot_P56759 [chloroplast] -> H2O, water [chloroplast] + Adenosine 5-triphosphate [chloroplast] + 3 H+, proton [chloroplast]. ATPase (EC 3.6.3.14), encoded by ATSah_0_CG10290 and ATSah_0_CG10350 and ATSah_0_CG10440 and ATSah_0_CG10800 and ATSah_0_CG11400 and AtCg00130.
- H2O, water [chloroplast] + Adenosine 5-triphosphate [chloroplast] + 3 H+, proton [chloroplast] + 0.00481268 prot_G01586 [chloroplast] + 0.0328775 prot_G01682 [chloroplast] + 0.0320114 prot_G01710 [chloroplast] + 0.00463818 prot_G01715 [chloroplast] + 0.0162728 prot_G01735 [chloroplast] + 0.0149979 prot_P56759 [chloroplast] -> Adenosine 5-diphosphate [chloroplast] + Orthophosphate [chloroplast] + 4 H+, proton [thylakoidLumen]. ATPase (reversible) (EC 3.6.3.14), encoded by ATSah_0_CG10290 and ATSah_0_CG10350 and ATSah_0_CG10440 and ATSah_0_CG10800 and ATSah_0_CG11400 and AtCg00130.
- Adenosine 5-diphosphate [chloroplast] + Orthophosphate [chloroplast] + 4 H+, proton [thylakoidLumen] + 0.0328775 prot_G01576 [chloroplast] + 0.032 prot_G01667 [chloroplast] + 0.00481268 prot_G01697 [chloroplast] + 0.00463818 prot_G01715 [chloroplast] + 0.0162728 prot_G01727 [chloroplast] + 0.0149979 prot_P56759 [chloroplast] -> H2O, water [chloroplast] + Adenosine 5-triphosphate [chloroplast] + 3 H+, proton [chloroplast]. ATPase (EC 3.6.3.14), encoded by ATSah_0_CG10280 and ATSah_0_CG10390 and ATSah_0_CG10400 and ATSah_0_CG10810 and ATSah_0_CG11400 and AtCg00130.
- H2O, water [chloroplast] + Adenosine 5-triphosphate [chloroplast] + 3 H+, proton [chloroplast] + 0.0328775 prot_G01576 [chloroplast] + 0.032 prot_G01667 [chloroplast] + 0.00481268 prot_G01697 [chloroplast] + 0.00463818 prot_G01715 [chloroplast] + 0.0162728 prot_G01727 [chloroplast] + 0.0149979 prot_P56759 [chloroplast] -> Adenosine 5-diphosphate [chloroplast] + Orthophosphate [chloroplast] + 4 H+, proton [thylakoidLumen]. ATPase (reversible) (EC 3.6.3.14), encoded by ATSah_0_CG10280 and ATSah_0_CG10390 and ATSah_0_CG10400 and ATSah_0_CG10810 and ATSah_0_CG11400 and AtCg00130.
- Adenosine 5-diphosphate [chloroplast] + Orthophosphate [chloroplast] + 4 H+, proton [thylakoidLumen] + 0.0162728 prot_G01655 [chloroplast] + 0.0328775 prot_G01682 [chloroplast] + 0.00481268 prot_G01697 [chloroplast] + 0.00463818 prot_G01715 [chloroplast] + 0.032 prot_G01736 [chloroplast] + 0.0149979 prot_P56759 [chloroplast] -> H2O, water [chloroplast] + Adenosine 5-triphosphate [chloroplast] + 3 H+, proton [chloroplast]. ATPase (EC 3.6.3.14), encoded by ATSah_0_CG10280 and ATSah_0_CG10350 and ATSah_0_CG10520 and ATSah_0_CG10730 and ATSah_0_CG11400 and AtCg00130.
- H2O, water [chloroplast] + Adenosine 5-triphosphate [chloroplast] + 3 H+, proton [chloroplast] + 0.0162728 prot_G01655 [chloroplast] + 0.0328775 prot_G01682 [chloroplast] + 0.00481268 prot_G01697 [chloroplast] + 0.00463818 prot_G01715 [chloroplast] + 0.032 prot_G01736 [chloroplast] + 0.0149979 prot_P56759 [chloroplast] -> Adenosine 5-diphosphate [chloroplast] + Orthophosphate [chloroplast] + 4 H+, proton [thylakoidLumen]. ATPase (reversible) (EC 3.6.3.14), encoded by ATSah_0_CG10280 and ATSah_0_CG10350 and ATSah_0_CG10520 and ATSah_0_CG10730 and ATSah_0_CG11400 and AtCg00130.
- Adenosine 5-diphosphate [chloroplast] + Orthophosphate [chloroplast] + 4 H+, proton [thylakoidLumen] + 0.032 prot_G01667 [chloroplast] + 0.0328775 prot_G01682 [chloroplast] + 0.00481268 prot_G01697 [chloroplast] + 0.00463818 prot_G01715 [chloroplast] + 0.0162728 prot_G01735 [chloroplast] + 0.0149979 prot_P56759 [chloroplast] -> H2O, water [chloroplast] + Adenosine 5-triphosphate [chloroplast] + 3 H+, proton [chloroplast]. ATPase (EC 3.6.3.14), encoded by ATSah_0_CG10280 and ATSah_0_CG10350 and ATSah_0_CG10440 and ATSah_0_CG10810 and ATSah_0_CG11400 and AtCg00130.
- H2O, water [chloroplast] + Adenosine 5-triphosphate [chloroplast] + 3 H+, proton [chloroplast] + 0.032 prot_G01667 [chloroplast] + 0.0328775 prot_G01682 [chloroplast] + 0.00481268 prot_G01697 [chloroplast] + 0.00463818 prot_G01715 [chloroplast] + 0.0162728 prot_G01735 [chloroplast] + 0.0149979 prot_P56759 [chloroplast] -> Adenosine 5-diphosphate [chloroplast] + Orthophosphate [chloroplast] + 4 H+, proton [thylakoidLumen]. ATPase (reversible) (EC 3.6.3.14), encoded by ATSah_0_CG10280 and ATSah_0_CG10350 and ATSah_0_CG10440 and ATSah_0_CG10810 and ATSah_0_CG11400 and AtCg00130.
- Adenosine 5-diphosphate [chloroplast] + Orthophosphate [chloroplast] + 4 H+, proton [thylakoidLumen] + 0.00481268 prot_G01586 [chloroplast] + 0.0162728 prot_G01638 [chloroplast] + 0.00463818 prot_G01715 [chloroplast] + 0.0328775 prot_G01716 [chloroplast] + 0.032 prot_G01736 [chloroplast] + 0.0149979 prot_P56759 [chloroplast] -> H2O, water [chloroplast] + Adenosine 5-triphosphate [chloroplast] + 3 H+, proton [chloroplast]. ATPase (EC 3.6.3.14), encoded by ATSah_0_CG10160 and ATSah_0_CG10170 and ATSah_0_CG10730 and ATSah_0_CG10800 and ATSah_0_CG11400 and AtCg00130.
- H2O, water [chloroplast] + Adenosine 5-triphosphate [chloroplast] + 3 H+, proton [chloroplast] + 0.00481268 prot_G01586 [chloroplast] + 0.0162728 prot_G01638 [chloroplast] + 0.00463818 prot_G01715 [chloroplast] + 0.0328775 prot_G01716 [chloroplast] + 0.032 prot_G01736 [chloroplast] + 0.0149979 prot_P56759 [chloroplast] -> Adenosine 5-diphosphate [chloroplast] + Orthophosphate [chloroplast] + 4 H+, proton [thylakoidLumen]. ATPase (reversible) (EC 3.6.3.14), encoded by ATSah_0_CG10160 and ATSah_0_CG10170 and ATSah_0_CG10730 and ATSah_0_CG10800 and ATSah_0_CG11400 and AtCg00130.
- Adenosine 5-diphosphate [chloroplast] + Orthophosphate [chloroplast] + 4 H+, proton [thylakoidLumen] + 0.0162728 prot_G01638 [chloroplast] + 0.032 prot_G01667 [chloroplast] + 0.00463818 prot_G01715 [chloroplast] + 0.0328775 prot_G01716 [chloroplast] + 0.00481268 prot_G01720 [chloroplast] + 0.0149979 prot_P56759 [chloroplast] -> H2O, water [chloroplast] + Adenosine 5-triphosphate [chloroplast] + 3 H+, proton [chloroplast]. ATPase (EC 3.6.3.14), encoded by ATSah_0_CG10160 and ATSah_0_CG10170 and ATSah_0_CG10720 and ATSah_0_CG10810 and ATSah_0_CG11400 and AtCg00130.
- H2O, water [chloroplast] + Adenosine 5-triphosphate [chloroplast] + 3 H+, proton [chloroplast] + 0.0162728 prot_G01638 [chloroplast] + 0.032 prot_G01667 [chloroplast] + 0.00463818 prot_G01715 [chloroplast] + 0.0328775 prot_G01716 [chloroplast] + 0.00481268 prot_G01720 [chloroplast] + 0.0149979 prot_P56759 [chloroplast] -> Adenosine 5-diphosphate [chloroplast] + Orthophosphate [chloroplast] + 4 H+, proton [thylakoidLumen]. ATPase (reversible) (EC 3.6.3.14), encoded by ATSah_0_CG10160 and ATSah_0_CG10170 and ATSah_0_CG10720 and ATSah_0_CG10810 and ATSah_0_CG11400 and AtCg00130.
- Adenosine 5-diphosphate [chloroplast] + Orthophosphate [chloroplast] + 4 H+, proton [thylakoidLumen] + 0.0162728 prot_G01585 [chloroplast] + 0.0328775 prot_G01636 [chloroplast] + 0.00481268 prot_G01697 [chloroplast] + 0.0320114 prot_G01710 [chloroplast] + 0.00463818 prot_G01715 [chloroplast] + 0.0149979 prot_P56759 [chloroplast] -> H2O, water [chloroplast] + Adenosine 5-triphosphate [chloroplast] + 3 H+, proton [chloroplast]. ATPase (EC 3.6.3.14), encoded by ATSah_0_CG10280 and ATSah_0_CG10290 and ATSah_0_CG11390 and ATSah_0_CG11400 and ATSah_0_CG11410 and AtCg00130.
- H2O, water [chloroplast] + Adenosine 5-triphosphate [chloroplast] + 3 H+, proton [chloroplast] + 0.0162728 prot_G01585 [chloroplast] + 0.0328775 prot_G01636 [chloroplast] + 0.00481268 prot_G01697 [chloroplast] + 0.0320114 prot_G01710 [chloroplast] + 0.00463818 prot_G01715 [chloroplast] + 0.0149979 prot_P56759 [chloroplast] -> Adenosine 5-diphosphate [chloroplast] + Orthophosphate [chloroplast] + 4 H+, proton [thylakoidLumen]. ATPase (reversible) (EC 3.6.3.14), encoded by ATSah_0_CG10280 and ATSah_0_CG10290 and ATSah_0_CG11390 and ATSah_0_CG11400 and ATSah_0_CG11410 and AtCg00130.
- Adenosine 5-diphosphate [chloroplast] + Orthophosphate [chloroplast] + 4 H+, proton [thylakoidLumen] + 0.0328775 prot_G01682 [chloroplast] + 0.0162728 prot_G01708 [chloroplast] + 0.00463818 prot_G01715 [chloroplast] + 0.00481268 prot_G01720 [chloroplast] + 0.032 prot_G01736 [chloroplast] + 0.0149979 prot_P56759 [chloroplast] -> H2O, water [chloroplast] + Adenosine 5-triphosphate [chloroplast] + 3 H+, proton [chloroplast]. ATPase (EC 3.6.3.14), encoded by ATSah_0_CG10060 and ATSah_0_CG10350 and ATSah_0_CG10720 and ATSah_0_CG10730 and ATSah_0_CG11400 and AtCg00130.
- H2O, water [chloroplast] + Adenosine 5-triphosphate [chloroplast] + 3 H+, proton [chloroplast] + 0.0328775 prot_G01682 [chloroplast] + 0.0162728 prot_G01708 [chloroplast] + 0.00463818 prot_G01715 [chloroplast] + 0.00481268 prot_G01720 [chloroplast] + 0.032 prot_G01736 [chloroplast] + 0.0149979 prot_P56759 [chloroplast] -> Adenosine 5-diphosphate [chloroplast] + Orthophosphate [chloroplast] + 4 H+, proton [thylakoidLumen]. ATPase (reversible) (EC 3.6.3.14), encoded by ATSah_0_CG10060 and ATSah_0_CG10350 and ATSah_0_CG10720 and ATSah_0_CG10730 and ATSah_0_CG11400 and AtCg00130.
- Adenosine 5-diphosphate [chloroplast] + Orthophosphate [chloroplast] + 4 H+, proton [thylakoidLumen] + 0.0328775 prot_G01576 [chloroplast] + 0.0320114 prot_G01710 [chloroplast] + 0.00463818 prot_G01715 [chloroplast] + 0.00481268 prot_G01720 [chloroplast] + 0.0162728 prot_G01735 [chloroplast] + 0.0149979 prot_P56759 [chloroplast] -> H2O, water [chloroplast] + Adenosine 5-triphosphate [chloroplast] + 3 H+, proton [chloroplast]. ATPase (EC 3.6.3.14), encoded by ATSah_0_CG10290 and ATSah_0_CG10390 and ATSah_0_CG10440 and ATSah_0_CG10720 and ATSah_0_CG11400 and AtCg00130.
- H2O, water [chloroplast] + Adenosine 5-triphosphate [chloroplast] + 3 H+, proton [chloroplast] + 0.0328775 prot_G01576 [chloroplast] + 0.0320114 prot_G01710 [chloroplast] + 0.00463818 prot_G01715 [chloroplast] + 0.00481268 prot_G01720 [chloroplast] + 0.0162728 prot_G01735 [chloroplast] + 0.0149979 prot_P56759 [chloroplast] -> Adenosine 5-diphosphate [chloroplast] + Orthophosphate [chloroplast] + 4 H+, proton [thylakoidLumen]. ATPase (reversible) (EC 3.6.3.14), encoded by ATSah_0_CG10290 and ATSah_0_CG10390 and ATSah_0_CG10440 and ATSah_0_CG10720 and ATSah_0_CG11400 and AtCg00130.
- Adenosine 5-diphosphate [chloroplast] + Orthophosphate [chloroplast] + 4 H+, proton [thylakoidLumen] + 0.00481268 prot_G01586 [chloroplast] + 0.0328775 prot_G01682 [chloroplast] + 0.0320114 prot_G01710 [chloroplast] + 0.00463818 prot_G01715 [chloroplast] + 0.0162728 prot_G01727 [chloroplast] + 0.0149979 prot_P56759 [chloroplast] -> H2O, water [chloroplast] + Adenosine 5-triphosphate [chloroplast] + 3 H+, proton [chloroplast]. ATPase (EC 3.6.3.14), encoded by ATSah_0_CG10290 and ATSah_0_CG10350 and ATSah_0_CG10400 and ATSah_0_CG10800 and ATSah_0_CG11400 and AtCg00130.
- H2O, water [chloroplast] + Adenosine 5-triphosphate [chloroplast] + 3 H+, proton [chloroplast] + 0.00481268 prot_G01586 [chloroplast] + 0.0328775 prot_G01682 [chloroplast] + 0.0320114 prot_G01710 [chloroplast] + 0.00463818 prot_G01715 [chloroplast] + 0.0162728 prot_G01727 [chloroplast] + 0.0149979 prot_P56759 [chloroplast] -> Adenosine 5-diphosphate [chloroplast] + Orthophosphate [chloroplast] + 4 H+, proton [thylakoidLumen]. ATPase (reversible) (EC 3.6.3.14), encoded by ATSah_0_CG10290 and ATSah_0_CG10350 and ATSah_0_CG10400 and ATSah_0_CG10800 and ATSah_0_CG11400 and AtCg00130.
- Adenosine 5-diphosphate [chloroplast] + Orthophosphate [chloroplast] + 4 H+, proton [thylakoidLumen] + 0.0328775 prot_G01576 [chloroplast] + 0.00481268 prot_G01697 [chloroplast] + 0.00463818 prot_G01715 [chloroplast] + 0.0162728 prot_G01735 [chloroplast] + 0.032 prot_G01736 [chloroplast] + 0.0149979 prot_P56759 [chloroplast] -> H2O, water [chloroplast] + Adenosine 5-triphosphate [chloroplast] + 3 H+, proton [chloroplast]. ATPase (EC 3.6.3.14), encoded by ATSah_0_CG10280 and ATSah_0_CG10390 and ATSah_0_CG10440 and ATSah_0_CG10730 and ATSah_0_CG11400 and AtCg00130.
- H2O, water [chloroplast] + Adenosine 5-triphosphate [chloroplast] + 3 H+, proton [chloroplast] + 0.0328775 prot_G01576 [chloroplast] + 0.00481268 prot_G01697 [chloroplast] + 0.00463818 prot_G01715 [chloroplast] + 0.0162728 prot_G01735 [chloroplast] + 0.032 prot_G01736 [chloroplast] + 0.0149979 prot_P56759 [chloroplast] -> Adenosine 5-diphosphate [chloroplast] + Orthophosphate [chloroplast] + 4 H+, proton [thylakoidLumen]. ATPase (reversible) (EC 3.6.3.14), encoded by ATSah_0_CG10280 and ATSah_0_CG10390 and ATSah_0_CG10440 and ATSah_0_CG10730 and ATSah_0_CG11400 and AtCg00130.
- Adenosine 5-diphosphate [chloroplast] + Orthophosphate [chloroplast] + 4 H+, proton [thylakoidLumen] + 0.032 prot_G01667 [chloroplast] + 0.0328775 prot_G01682 [chloroplast] + 0.00481268 prot_G01697 [chloroplast] + 0.00463818 prot_G01715 [chloroplast] + 0.0162728 prot_G01727 [chloroplast] + 0.0149979 prot_P56759 [chloroplast] -> H2O, water [chloroplast] + Adenosine 5-triphosphate [chloroplast] + 3 H+, proton [chloroplast]. ATPase (EC 3.6.3.14), encoded by ATSah_0_CG10280 and ATSah_0_CG10350 and ATSah_0_CG10400 and ATSah_0_CG10810 and ATSah_0_CG11400 and AtCg00130.
- H2O, water [chloroplast] + Adenosine 5-triphosphate [chloroplast] + 3 H+, proton [chloroplast] + 0.032 prot_G01667 [chloroplast] + 0.0328775 prot_G01682 [chloroplast] + 0.00481268 prot_G01697 [chloroplast] + 0.00463818 prot_G01715 [chloroplast] + 0.0162728 prot_G01727 [chloroplast] + 0.0149979 prot_P56759 [chloroplast] -> Adenosine 5-diphosphate [chloroplast] + Orthophosphate [chloroplast] + 4 H+, proton [thylakoidLumen]. ATPase (reversible) (EC 3.6.3.14), encoded by ATSah_0_CG10280 and ATSah_0_CG10350 and ATSah_0_CG10400 and ATSah_0_CG10810 and ATSah_0_CG11400 and AtCg00130.
- Adenosine 5-diphosphate [chloroplast] + Orthophosphate [chloroplast] + 4 H+, proton [thylakoidLumen] + 0.00481268 prot_G01586 [chloroplast] + 0.032 prot_G01667 [chloroplast] + 0.0162728 prot_G01708 [chloroplast] + 0.00463818 prot_G01715 [chloroplast] + 0.0328775 prot_G01716 [chloroplast] + 0.0149979 prot_P56759 [chloroplast] -> H2O, water [chloroplast] + Adenosine 5-triphosphate [chloroplast] + 3 H+, proton [chloroplast]. ATPase (EC 3.6.3.14), encoded by ATSah_0_CG10060 and ATSah_0_CG10160 and ATSah_0_CG10800 and ATSah_0_CG10810 and ATSah_0_CG11400 and AtCg00130.
- H2O, water [chloroplast] + Adenosine 5-triphosphate [chloroplast] + 3 H+, proton [chloroplast] + 0.00481268 prot_G01586 [chloroplast] + 0.032 prot_G01667 [chloroplast] + 0.0162728 prot_G01708 [chloroplast] + 0.00463818 prot_G01715 [chloroplast] + 0.0328775 prot_G01716 [chloroplast] + 0.0149979 prot_P56759 [chloroplast] -> Adenosine 5-diphosphate [chloroplast] + Orthophosphate [chloroplast] + 4 H+, proton [thylakoidLumen]. ATPase (reversible) (EC 3.6.3.14), encoded by ATSah_0_CG10060 and ATSah_0_CG10160 and ATSah_0_CG10800 and ATSah_0_CG10810 and ATSah_0_CG11400 and AtCg00130.
- Adenosine 5-diphosphate [chloroplast] + Orthophosphate [chloroplast] + 4 H+, proton [thylakoidLumen] + 0.00481268 prot_G01586 [chloroplast] + 0.0162728 prot_G01638 [chloroplast] + 0.0328775 prot_G01660 [chloroplast] + 0.032 prot_G01667 [chloroplast] + 0.00463818 prot_G01715 [chloroplast] + 0.0149979 prot_P56759 [chloroplast] -> H2O, water [chloroplast] + Adenosine 5-triphosphate [chloroplast] + 3 H+, proton [chloroplast]. ATPase (EC 3.6.3.14), encoded by ATSah_0_CG10050 and ATSah_0_CG10170 and ATSah_0_CG10800 and ATSah_0_CG10810 and ATSah_0_CG11400 and AtCg00130.
- H2O, water [chloroplast] + Adenosine 5-triphosphate [chloroplast] + 3 H+, proton [chloroplast] + 0.00481268 prot_G01586 [chloroplast] + 0.0162728 prot_G01638 [chloroplast] + 0.0328775 prot_G01660 [chloroplast] + 0.032 prot_G01667 [chloroplast] + 0.00463818 prot_G01715 [chloroplast] + 0.0149979 prot_P56759 [chloroplast] -> Adenosine 5-diphosphate [chloroplast] + Orthophosphate [chloroplast] + 4 H+, proton [thylakoidLumen]. ATPase (reversible) (EC 3.6.3.14), encoded by ATSah_0_CG10050 and ATSah_0_CG10170 and ATSah_0_CG10800 and ATSah_0_CG10810 and ATSah_0_CG11400 and AtCg00130.
- Adenosine 5-diphosphate [chloroplast] + Orthophosphate [chloroplast] + 4 H+, proton [thylakoidLumen] + 0.0328775 prot_G01576 [chloroplast] + 0.0320114 prot_G01710 [chloroplast] + 0.00463818 prot_G01715 [chloroplast] + 0.00481268 prot_G01720 [chloroplast] + 0.0162728 prot_G01727 [chloroplast] + 0.0149979 prot_P56759 [chloroplast] -> H2O, water [chloroplast] + Adenosine 5-triphosphate [chloroplast] + 3 H+, proton [chloroplast]. ATPase (EC 3.6.3.14), encoded by ATSah_0_CG10290 and ATSah_0_CG10390 and ATSah_0_CG10400 and ATSah_0_CG10720 and ATSah_0_CG11400 and AtCg00130.
- H2O, water [chloroplast] + Adenosine 5-triphosphate [chloroplast] + 3 H+, proton [chloroplast] + 0.0328775 prot_G01576 [chloroplast] + 0.0320114 prot_G01710 [chloroplast] + 0.00463818 prot_G01715 [chloroplast] + 0.00481268 prot_G01720 [chloroplast] + 0.0162728 prot_G01727 [chloroplast] + 0.0149979 prot_P56759 [chloroplast] -> Adenosine 5-diphosphate [chloroplast] + Orthophosphate [chloroplast] + 4 H+, proton [thylakoidLumen]. ATPase (reversible) (EC 3.6.3.14), encoded by ATSah_0_CG10290 and ATSah_0_CG10390 and ATSah_0_CG10400 and ATSah_0_CG10720 and ATSah_0_CG11400 and AtCg00130.
- Adenosine 5-diphosphate [chloroplast] + Orthophosphate [chloroplast] + 4 H+, proton [thylakoidLumen] + 0.0328775 prot_G01682 [chloroplast] + 0.0320114 prot_G01710 [chloroplast] + 0.00463818 prot_G01715 [chloroplast] + 0.00481268 prot_G01720 [chloroplast] + 0.0162728 prot_G01735 [chloroplast] + 0.0149979 prot_P56759 [chloroplast] -> H2O, water [chloroplast] + Adenosine 5-triphosphate [chloroplast] + 3 H+, proton [chloroplast]. ATPase (EC 3.6.3.14), encoded by ATSah_0_CG10290 and ATSah_0_CG10350 and ATSah_0_CG10440 and ATSah_0_CG10720 and ATSah_0_CG11400 and AtCg00130.
- H2O, water [chloroplast] + Adenosine 5-triphosphate [chloroplast] + 3 H+, proton [chloroplast] + 0.0328775 prot_G01682 [chloroplast] + 0.0320114 prot_G01710 [chloroplast] + 0.00463818 prot_G01715 [chloroplast] + 0.00481268 prot_G01720 [chloroplast] + 0.0162728 prot_G01735 [chloroplast] + 0.0149979 prot_P56759 [chloroplast] -> Adenosine 5-diphosphate [chloroplast] + Orthophosphate [chloroplast] + 4 H+, proton [thylakoidLumen]. ATPase (reversible) (EC 3.6.3.14), encoded by ATSah_0_CG10290 and ATSah_0_CG10350 and ATSah_0_CG10440 and ATSah_0_CG10720 and ATSah_0_CG11400 and AtCg00130.
- Adenosine 5-diphosphate [chloroplast] + Orthophosphate [chloroplast] + 4 H+, proton [thylakoidLumen] + 0.0328775 prot_G01576 [chloroplast] + 0.00481268 prot_G01697 [chloroplast] + 0.00463818 prot_G01715 [chloroplast] + 0.0162728 prot_G01727 [chloroplast] + 0.032 prot_G01736 [chloroplast] + 0.0149979 prot_P56759 [chloroplast] -> H2O, water [chloroplast] + Adenosine 5-triphosphate [chloroplast] + 3 H+, proton [chloroplast]. ATPase (EC 3.6.3.14), encoded by ATSah_0_CG10280 and ATSah_0_CG10390 and ATSah_0_CG10400 and ATSah_0_CG10730 and ATSah_0_CG11400 and AtCg00130.
- H2O, water [chloroplast] + Adenosine 5-triphosphate [chloroplast] + 3 H+, proton [chloroplast] + 0.0328775 prot_G01576 [chloroplast] + 0.00481268 prot_G01697 [chloroplast] + 0.00463818 prot_G01715 [chloroplast] + 0.0162728 prot_G01727 [chloroplast] + 0.032 prot_G01736 [chloroplast] + 0.0149979 prot_P56759 [chloroplast] -> Adenosine 5-diphosphate [chloroplast] + Orthophosphate [chloroplast] + 4 H+, proton [thylakoidLumen]. ATPase (reversible) (EC 3.6.3.14), encoded by ATSah_0_CG10280 and ATSah_0_CG10390 and ATSah_0_CG10400 and ATSah_0_CG10730 and ATSah_0_CG11400 and AtCg00130.
- Adenosine 5-diphosphate [chloroplast] + Orthophosphate [chloroplast] + 4 H+, proton [thylakoidLumen] + 0.0162728 prot_G01585 [chloroplast] + 0.00481268 prot_G01586 [chloroplast] + 0.032 prot_G01667 [chloroplast] + 0.0328775 prot_G01682 [chloroplast] + 0.00463818 prot_G01715 [chloroplast] + 0.0149979 prot_P56759 [chloroplast] -> H2O, water [chloroplast] + Adenosine 5-triphosphate [chloroplast] + 3 H+, proton [chloroplast]. ATPase (EC 3.6.3.14), encoded by ATSah_0_CG10350 and ATSah_0_CG10800 and ATSah_0_CG10810 and ATSah_0_CG11390 and ATSah_0_CG11400 and AtCg00130.
- H2O, water [chloroplast] + Adenosine 5-triphosphate [chloroplast] + 3 H+, proton [chloroplast] + 0.0162728 prot_G01585 [chloroplast] + 0.00481268 prot_G01586 [chloroplast] + 0.032 prot_G01667 [chloroplast] + 0.0328775 prot_G01682 [chloroplast] + 0.00463818 prot_G01715 [chloroplast] + 0.0149979 prot_P56759 [chloroplast] -> Adenosine 5-diphosphate [chloroplast] + Orthophosphate [chloroplast] + 4 H+, proton [thylakoidLumen]. ATPase (reversible) (EC 3.6.3.14), encoded by ATSah_0_CG10350 and ATSah_0_CG10800 and ATSah_0_CG10810 and ATSah_0_CG11390 and ATSah_0_CG11400 and AtCg00130.
- Adenosine 5-diphosphate [chloroplast] + Orthophosphate [chloroplast] + 4 H+, proton [thylakoidLumen] + 0.0328775 prot_G01682 [chloroplast] + 0.00481268 prot_G01697 [chloroplast] + 0.00463818 prot_G01715 [chloroplast] + 0.0162728 prot_G01735 [chloroplast] + 0.032 prot_G01736 [chloroplast] + 0.0149979 prot_P56759 [chloroplast] -> H2O, water [chloroplast] + Adenosine 5-triphosphate [chloroplast] + 3 H+, proton [chloroplast]. ATPase (EC 3.6.3.14), encoded by ATSah_0_CG10280 and ATSah_0_CG10350 and ATSah_0_CG10440 and ATSah_0_CG10730 and ATSah_0_CG11400 and AtCg00130.
- H2O, water [chloroplast] + Adenosine 5-triphosphate [chloroplast] + 3 H+, proton [chloroplast] + 0.0328775 prot_G01682 [chloroplast] + 0.00481268 prot_G01697 [chloroplast] + 0.00463818 prot_G01715 [chloroplast] + 0.0162728 prot_G01735 [chloroplast] + 0.032 prot_G01736 [chloroplast] + 0.0149979 prot_P56759 [chloroplast] -> Adenosine 5-diphosphate [chloroplast] + Orthophosphate [chloroplast] + 4 H+, proton [thylakoidLumen]. ATPase (reversible) (EC 3.6.3.14), encoded by ATSah_0_CG10280 and ATSah_0_CG10350 and ATSah_0_CG10440 and ATSah_0_CG10730 and ATSah_0_CG11400 and AtCg00130.
- Adenosine 5-diphosphate [chloroplast] + Orthophosphate [chloroplast] + 4 H+, proton [thylakoidLumen] + 0.0162728 prot_G01638 [chloroplast] + 0.00463818 prot_G01715 [chloroplast] + 0.0328775 prot_G01716 [chloroplast] + 0.00481268 prot_G01720 [chloroplast] + 0.032 prot_G01736 [chloroplast] + 0.0149979 prot_P56759 [chloroplast] -> H2O, water [chloroplast] + Adenosine 5-triphosphate [chloroplast] + 3 H+, proton [chloroplast]. ATPase (EC 3.6.3.14), encoded by ATSah_0_CG10160 and ATSah_0_CG10170 and ATSah_0_CG10720 and ATSah_0_CG10730 and ATSah_0_CG11400 and AtCg00130.
- H2O, water [chloroplast] + Adenosine 5-triphosphate [chloroplast] + 3 H+, proton [chloroplast] + 0.0162728 prot_G01638 [chloroplast] + 0.00463818 prot_G01715 [chloroplast] + 0.0328775 prot_G01716 [chloroplast] + 0.00481268 prot_G01720 [chloroplast] + 0.032 prot_G01736 [chloroplast] + 0.0149979 prot_P56759 [chloroplast] -> Adenosine 5-diphosphate [chloroplast] + Orthophosphate [chloroplast] + 4 H+, proton [thylakoidLumen]. ATPase (reversible) (EC 3.6.3.14), encoded by ATSah_0_CG10160 and ATSah_0_CG10170 and ATSah_0_CG10720 and ATSah_0_CG10730 and ATSah_0_CG11400 and AtCg00130.
- Adenosine 5-diphosphate [chloroplast] + Orthophosphate [chloroplast] + 4 H+, proton [thylakoidLumen] + 0.00481268 prot_G01586 [chloroplast] + 0.0162728 prot_G01655 [chloroplast] + 0.0320114 prot_G01710 [chloroplast] + 0.00463818 prot_G01715 [chloroplast] + 0.0328775 prot_G01716 [chloroplast] + 0.0149979 prot_P56759 [chloroplast] -> H2O, water [chloroplast] + Adenosine 5-triphosphate [chloroplast] + 3 H+, proton [chloroplast]. ATPase (EC 3.6.3.14), encoded by ATSah_0_CG10160 and ATSah_0_CG10290 and ATSah_0_CG10520 and ATSah_0_CG10800 and ATSah_0_CG11400 and AtCg00130.
- H2O, water [chloroplast] + Adenosine 5-triphosphate [chloroplast] + 3 H+, proton [chloroplast] + 0.00481268 prot_G01586 [chloroplast] + 0.0162728 prot_G01655 [chloroplast] + 0.0320114 prot_G01710 [chloroplast] + 0.00463818 prot_G01715 [chloroplast] + 0.0328775 prot_G01716 [chloroplast] + 0.0149979 prot_P56759 [chloroplast] -> Adenosine 5-diphosphate [chloroplast] + Orthophosphate [chloroplast] + 4 H+, proton [thylakoidLumen]. ATPase (reversible) (EC 3.6.3.14), encoded by ATSah_0_CG10160 and ATSah_0_CG10290 and ATSah_0_CG10520 and ATSah_0_CG10800 and ATSah_0_CG11400 and AtCg00130.
- Adenosine 5-diphosphate [chloroplast] + Orthophosphate [chloroplast] + 4 H+, proton [thylakoidLumen] + 0.0162728 prot_G01655 [chloroplast] + 0.032 prot_G01667 [chloroplast] + 0.00481268 prot_G01697 [chloroplast] + 0.00463818 prot_G01715 [chloroplast] + 0.0328775 prot_G01716 [chloroplast] + 0.0149979 prot_P56759 [chloroplast] -> H2O, water [chloroplast] + Adenosine 5-triphosphate [chloroplast] + 3 H+, proton [chloroplast]. ATPase (EC 3.6.3.14), encoded by ATSah_0_CG10160 and ATSah_0_CG10280 and ATSah_0_CG10520 and ATSah_0_CG10810 and ATSah_0_CG11400 and AtCg00130.
- H2O, water [chloroplast] + Adenosine 5-triphosphate [chloroplast] + 3 H+, proton [chloroplast] + 0.0162728 prot_G01655 [chloroplast] + 0.032 prot_G01667 [chloroplast] + 0.00481268 prot_G01697 [chloroplast] + 0.00463818 prot_G01715 [chloroplast] + 0.0328775 prot_G01716 [chloroplast] + 0.0149979 prot_P56759 [chloroplast] -> Adenosine 5-diphosphate [chloroplast] + Orthophosphate [chloroplast] + 4 H+, proton [thylakoidLumen]. ATPase (reversible) (EC 3.6.3.14), encoded by ATSah_0_CG10160 and ATSah_0_CG10280 and ATSah_0_CG10520 and ATSah_0_CG10810 and ATSah_0_CG11400 and AtCg00130.
- Adenosine 5-diphosphate [chloroplast] + Orthophosphate [chloroplast] + 4 H+, proton [thylakoidLumen] + 0.0328775 prot_G01682 [chloroplast] + 0.0320114 prot_G01710 [chloroplast] + 0.00463818 prot_G01715 [chloroplast] + 0.00481268 prot_G01720 [chloroplast] + 0.0162728 prot_G01727 [chloroplast] + 0.0149979 prot_P56759 [chloroplast] -> H2O, water [chloroplast] + Adenosine 5-triphosphate [chloroplast] + 3 H+, proton [chloroplast]. ATPase (EC 3.6.3.14), encoded by ATSah_0_CG10290 and ATSah_0_CG10350 and ATSah_0_CG10400 and ATSah_0_CG10720 and ATSah_0_CG11400 and AtCg00130.
- H2O, water [chloroplast] + Adenosine 5-triphosphate [chloroplast] + 3 H+, proton [chloroplast] + 0.0328775 prot_G01682 [chloroplast] + 0.0320114 prot_G01710 [chloroplast] + 0.00463818 prot_G01715 [chloroplast] + 0.00481268 prot_G01720 [chloroplast] + 0.0162728 prot_G01727 [chloroplast] + 0.0149979 prot_P56759 [chloroplast] -> Adenosine 5-diphosphate [chloroplast] + Orthophosphate [chloroplast] + 4 H+, proton [thylakoidLumen]. ATPase (reversible) (EC 3.6.3.14), encoded by ATSah_0_CG10290 and ATSah_0_CG10350 and ATSah_0_CG10400 and ATSah_0_CG10720 and ATSah_0_CG11400 and AtCg00130.
- Adenosine 5-diphosphate [chloroplast] + Orthophosphate [chloroplast] + 4 H+, proton [thylakoidLumen] + 0.0328775 prot_G01682 [chloroplast] + 0.00481268 prot_G01697 [chloroplast] + 0.00463818 prot_G01715 [chloroplast] + 0.0162728 prot_G01727 [chloroplast] + 0.032 prot_G01736 [chloroplast] + 0.0149979 prot_P56759 [chloroplast] -> H2O, water [chloroplast] + Adenosine 5-triphosphate [chloroplast] + 3 H+, proton [chloroplast]. ATPase (EC 3.6.3.14), encoded by ATSah_0_CG10280 and ATSah_0_CG10350 and ATSah_0_CG10400 and ATSah_0_CG10730 and ATSah_0_CG11400 and AtCg00130.
- H2O, water [chloroplast] + Adenosine 5-triphosphate [chloroplast] + 3 H+, proton [chloroplast] + 0.0328775 prot_G01682 [chloroplast] + 0.00481268 prot_G01697 [chloroplast] + 0.00463818 prot_G01715 [chloroplast] + 0.0162728 prot_G01727 [chloroplast] + 0.032 prot_G01736 [chloroplast] + 0.0149979 prot_P56759 [chloroplast] -> Adenosine 5-diphosphate [chloroplast] + Orthophosphate [chloroplast] + 4 H+, proton [thylakoidLumen]. ATPase (reversible) (EC 3.6.3.14), encoded by ATSah_0_CG10280 and ATSah_0_CG10350 and ATSah_0_CG10400 and ATSah_0_CG10730 and ATSah_0_CG11400 and AtCg00130.
- Adenosine 5-diphosphate [chloroplast] + Orthophosphate [chloroplast] + 4 H+, proton [thylakoidLumen] + 0.00481268 prot_G01586 [chloroplast] + 0.0162728 prot_G01708 [chloroplast] + 0.00463818 prot_G01715 [chloroplast] + 0.0328775 prot_G01716 [chloroplast] + 0.032 prot_G01736 [chloroplast] + 0.0149979 prot_P56759 [chloroplast] -> H2O, water [chloroplast] + Adenosine 5-triphosphate [chloroplast] + 3 H+, proton [chloroplast]. ATPase (EC 3.6.3.14), encoded by ATSah_0_CG10060 and ATSah_0_CG10160 and ATSah_0_CG10730 and ATSah_0_CG10800 and ATSah_0_CG11400 and AtCg00130.
- H2O, water [chloroplast] + Adenosine 5-triphosphate [chloroplast] + 3 H+, proton [chloroplast] + 0.00481268 prot_G01586 [chloroplast] + 0.0162728 prot_G01708 [chloroplast] + 0.00463818 prot_G01715 [chloroplast] + 0.0328775 prot_G01716 [chloroplast] + 0.032 prot_G01736 [chloroplast] + 0.0149979 prot_P56759 [chloroplast] -> Adenosine 5-diphosphate [chloroplast] + Orthophosphate [chloroplast] + 4 H+, proton [thylakoidLumen]. ATPase (reversible) (EC 3.6.3.14), encoded by ATSah_0_CG10060 and ATSah_0_CG10160 and ATSah_0_CG10730 and ATSah_0_CG10800 and ATSah_0_CG11400 and AtCg00130.
- Adenosine 5-diphosphate [chloroplast] + Orthophosphate [chloroplast] + 4 H+, proton [thylakoidLumen] + 0.032 prot_G01667 [chloroplast] + 0.0162728 prot_G01708 [chloroplast] + 0.00463818 prot_G01715 [chloroplast] + 0.0328775 prot_G01716 [chloroplast] + 0.00481268 prot_G01720 [chloroplast] + 0.0149979 prot_P56759 [chloroplast] -> H2O, water [chloroplast] + Adenosine 5-triphosphate [chloroplast] + 3 H+, proton [chloroplast]. ATPase (EC 3.6.3.14), encoded by ATSah_0_CG10060 and ATSah_0_CG10160 and ATSah_0_CG10720 and ATSah_0_CG10810 and ATSah_0_CG11400 and AtCg00130.